One subsystem of 1249655.3 (emmamglass/PATHGENN), a genome-scale metabolic model of Ehrlichia chaffeensis str. Saint Vincent: 10 reactions and 6 genes.
The model file names no subsystems; reactions are grouped by the subsystem or pathway that their identifiers have in BiGG, VMH, KEGG or MetaCyc, so a group may be only a fragment of its pathway.
The model names genes by KEGG entries, such as cis:CINS_0951. These are probably homologs, not this organism's own genes.

reaction | equation | compartment | EC | gene rule | PMID
Aminodeoxychorismate Synthase | Chorismate + L-Glutamine <-> ADC + L-Glutamate | cytosol | 2.6.1.85 | cis:CINS_0951 | -
7,8-dihydrofolate synthetase | ATP + L-Glutamate + Dihydropteroate -> Dihydrofolate + ADP + Phosphate + H+ | cytosol | 6.3.2.12, 6.3.2.17 | ech:ECH_0702 | -
Dihydroneopterin Aldolase | Dihydroneopterin <-> Glycolaldehyde + 6-hydroxymethyl dihydropterin | cytosol | 4.1.2.25 | ech:ECH_0642 | -
2-amino-4-hydroxy-6-hydroxymethyldihydropteridine diphosphokinase | 6-hydroxymethyl dihydropterin + ATP <-> AMP + 2-Amino-4-hydroxy-6-hydroxymethyl-7-8-dihydropteridinediphosphate + 2 H+ | cytosol | 2.7.6.3 | ech:ECH_0350 | -
(2-amino-4-hydroxy-7,8-dihydropteridin-6-yl)methyl-diphosphate:4-aminobenzoate 2-amino-4-hydroxydihydropteridine-6-methenyltransferase | ABEE + 2-Amino-4-hydroxy-6-hydroxymethyl-7-8-dihydropteridinediphosphate -> Dihydropteroate + PPi | cytosol | 2.5.1.15 | ech:ECH_0381 | -
2-Amino-4-hydroxy-6-hydroxymethyl-7,8-dihydropteridine:4- | ABEE + 6-hydroxymethyl dihydropterin <-> H2O + Dihydropteroate | cytosol | 2.5.1.15 | ech:ECH_0381 | -
Gtp 8,9-Hydrolase | H2O + GTP -> Formamidopyrimidine nucleoside triphosphate + H+ | cytosol | 3.5.4.16 | ech:ECH_0651 | -
Formamidopyrimidine Nucleoside Triphosphate Amidohydrolase | H2O + Formamidopyrimidine nucleoside triphosphate <-> 2,5-Diaminopyrimidine nucleoside triphosphate + Formate + H+ | cytosol | 3.5.4.16 | ech:ECH_0651 | -
2,5-Diaminopyrimidine Nucleoside Triphosphate Mutase | 2,5-Diaminopyrimidine nucleoside triphosphate <-> 2,5-Diamino-6-(5'-triphosphoryl-3',4'-trihydroxy-2'-oxopentyl)- amino-4-oxopyrimidine | cytosol | 3.5.4.16 | ech:ECH_0651 | -
2-Amino-4-Hydroxy-6-(Erythro-1,2,3-Trihydroxypropyl) Dihydropteridine Triphosphate Hydrolase | 2,5-Diamino-6-(5'-triphosphoryl-3',4'-trihydroxy-2'-oxopentyl)- amino-4-oxopyrimidine -> 7,8-Dihydroneopterin 3'-triphosphate + H2O | cytosol | 3.5.4.16 | ech:ECH_0651 | -

Subsystem: Folate biosynthesis